# Biosynthesis of nucleotide sugars - Limosilactobacillus panis
KEGG pathway lpas01250
Organism: Limosilactobacillus panis (Prokaryotes > Bacteria > Bacilli > Limosilactobacillus)
Derived from the reference map by orthology, which does not show that the pathway is active here.
Class: Pathway map

[UDP-MurNAc biosynthesis, Fru-6P => UDP-MurNAc (module M00995, complete in this genome)]
Step 1: D-Fructose 6-phosphate => D-Glucosamine 6-phosphate. L-Glutamine + D-Fructose 6-phosphate <=> L-Glutamate + D-Glucosamine 6-phosphate (R00768, EC 2.6.1.16). Catalysed by glutamine---fructose-6-phosphate transaminase (isomerizing): glmS (KZE55_02960).
Step 2: D-Glucosamine 6-phosphate => alpha-D-Glucosamine 1-phosphate. alpha-D-Glucosamine 1-phosphate <=> D-Glucosamine 6-phosphate (R02060, EC 5.4.2.10). Catalysed by phosphoglucosamine mutase: glmM (KZE55_02955).
Step 3: alpha-D-Glucosamine 1-phosphate => N-Acetyl-alpha-D-glucosamine 1-phosphate. Acetyl-CoA + alpha-D-Glucosamine 1-phosphate <=> CoA + N-Acetyl-alpha-D-glucosamine 1-phosphate (R05332, EC 2.3.1.157). Catalysed by bifunctional UDP-N-acetylglucosamine pyrophosphorylase / glucosamine-1-phosphate N-acetyltransferase: glmU (KZE55_01880).
Step 4: N-Acetyl-alpha-D-glucosamine 1-phosphate => UDP-N-acetyl-alpha-D-glucosamine. UTP + N-Acetyl-alpha-D-glucosamine 1-phosphate <=> Diphosphate + UDP-N-acetyl-alpha-D-glucosamine (R00416, EC 2.7.7.23). Catalysed by bifunctional UDP-N-acetylglucosamine pyrophosphorylase / glucosamine-1-phosphate N-acetyltransferase: glmU.
Step 5: UDP-N-acetyl-alpha-D-glucosamine => UDP-N-acetyl-3-(1-carboxyvinyl)-D-glucosamine. Phosphoenolpyruvate + UDP-N-acetyl-alpha-D-glucosamine <=> UDP-N-acetyl-3-(1-carboxyvinyl)-D-glucosamine + Orthophosphate (R00660, EC 2.5.1.7). Catalysed by UDP-N-acetylglucosamine 1-carboxyvinyltransferase: KZE55_01935, murA (KZE55_03395).
Step 6: UDP-N-acetyl-3-(1-carboxyvinyl)-D-glucosamine => UDP-N-acetylmuramate. UDP-N-acetylmuramate + NAD+ <=> UDP-N-acetyl-3-(1-carboxyvinyl)-D-glucosamine + NADH + H+ (R03191, EC 1.3.1.98). Catalysed by UDP-N-acetylmuramate dehydrogenase: murB (KZE55_02925). Alternatively: UDP-N-acetylmuramate + NADP+ <=> UDP-N-acetyl-3-(1-carboxyvinyl)-D-glucosamine + NADPH + H+ (R03192, EC 1.3.1.98). Catalysed by UDP-N-acetylmuramate dehydrogenase: murB.

[dTDP-L-Rha biosynthesis, Glc-1P => dTDP-L-Rha (module M00793, complete in this genome)]
Step 1: D-Glucose 1-phosphate => dTDP-glucose. dTTP + D-Glucose 1-phosphate <=> Diphosphate + dTDP-glucose (R02328, EC 2.7.7.24). Catalysed by glucose-1-phosphate thymidylyltransferase: rfbA (KZE55_07330).
Step 2: dTDP-glucose => dTDP-4-oxo-6-deoxy-D-glucose. dTDP-glucose <=> dTDP-4-oxo-6-deoxy-D-glucose + H2O (R06513, EC 4.2.1.46). Catalysed by dTDP-glucose 4,6-dehydratase: rfbB (KZE55_07320).
Step 3: dTDP-4-oxo-6-deoxy-D-glucose <=> dTDP-4-dehydro-beta-L-rhamnose (R06514, EC 5.1.3.13). Catalysed by dTDP-4-dehydrorhamnose 3,5-epimerase: rfbC (KZE55_07325).
Step 4: dTDP-4-dehydro-beta-L-rhamnose => dTDP-L-rhamnose. dTDP-L-rhamnose + NADP+ <=> dTDP-4-dehydro-beta-L-rhamnose + NADPH + H+ (R02777, EC 1.1.1.133). Catalysed by dTDP-4-dehydrorhamnose reductase: rfbD (KZE55_07315).

[UDP-Glc biosynthesis, Glc => UDP-Glc (module M00549, complete in this genome)]
Step 1: alpha-D-Glucose => alpha-D-Glucose 6-phosphate. ATP + alpha-D-Glucose <=> ADP + alpha-D-Glucose 6-phosphate (R01786, EC 2.7.1.2). Catalysed by glucokinase: KZE55_06605.
Step 2: alpha-D-Glucose 6-phosphate => D-Glucose 1-phosphate. D-Glucose 1-phosphate <=> alpha-D-Glucose 6-phosphate (R00959, EC 5.4.2.2). Catalysed by phosphoglucomutase: KZE55_02755.
Step 3: D-Glucose 1-phosphate => UDP-glucose. UTP + D-Glucose 1-phosphate <=> Diphosphate + UDP-glucose (R00289, EC 2.7.7.9). Catalysed by UTP--glucose-1-phosphate uridylyltransferase: galU (KZE55_02745).

[UDP-Gal biosynthesis, Gal => UDP-Gal (module M00554, complete in this genome)]
Step 1: alpha-D-Galactose => alpha-D-Galactose 1-phosphate. ATP + alpha-D-Galactose <=> ADP + alpha-D-Galactose 1-phosphate (R01092, EC 2.7.1.6). Catalysed by galactokinase: KZE55_09155.
Step 2: alpha-D-Galactose 1-phosphate => UDP-alpha-D-galactose. UDP-glucose + alpha-D-Galactose 1-phosphate <=> D-Glucose 1-phosphate + UDP-alpha-D-galactose (R00955, EC 2.7.7.12). Catalysed by UDPglucose--hexose-1-phosphate uridylyltransferase: KZE55_09150.

[UDP-Galf biosynthesis, UDP-Glc => UDP-Galf (module M01004, complete in this genome)]
Step 1: UDP-glucose <=> UDP-alpha-D-galactose (R00291, EC 5.1.3.2). Catalysed by UDP-glucose 4-epimerase: galE (KZE55_02625), KZE55_05975.
Step 2: UDP-alpha-D-galactose <=> UDP-alpha-D-galactofuranose (R00505, EC 5.4.99.9). Catalysed by UDP-galactopyranose mutase: glf (KZE55_07365).

[Further reactions]
D-Fructose 6-phosphate <=> D-Mannose 6-phosphate. D-Mannose 6-phosphate <=> D-Fructose 6-phosphate (R00772, EC 5.3.1.8). Catalysed by mannose-6-phosphate isomerase: manA (KZE55_01660).
UDP-N-acetyl-alpha-D-glucosamine <=> UDP-N-acetyl-D-mannosamine (R00420, EC 5.1.3.14). Catalysed by UDP-N-acetylglucosamine 2-epimerase (non-hydrolysing): wecB (KZE55_07445).
alpha-D-Glucose 6-phosphate <=> D-Fructose 6-phosphate (R13199, EC 5.3.1.9). Catalysed by glucose-6-phosphate isomerase: KZE55_03135, KZE55_09210, KZE55_09335.
UDP-L-arabinose <=> UDP-L-arabinofuranose (R09009, EC 5.4.99.9). Catalysed by UDP-galactopyranose mutase: glf.
D-Fructose => D-Fructose 6-phosphate. ATP + D-Fructose <=> ADP + D-Fructose 6-phosphate (R00760, EC 2.7.1.4). Catalysed by fructokinase: KZE55_09205, KZE55_09330.

[Modules complete in this genome]
UDP-Glc biosynthesis, Glc => UDP-Glc (M00549)
UDP-Gal biosynthesis, Gal => UDP-Gal (M00554)
dTDP-L-Rha biosynthesis, Glc-1P => dTDP-L-Rha (M00793)
UDP-GlcNAc biosynthesis, prokaryotes, Fru-6P => UDP-GlcNAc (M00909)
UDP-MurNAc biosynthesis, Fru-6P => UDP-MurNAc (M00995)
UDP-Galf biosynthesis, UDP-Glc => UDP-Galf (M01004)
